Glyoxylate and dicarboxylate metabolism in Escherichia coli H591
Subsystem of AGORA2 Escherichia coli H591, a genome-scale metabolic model of Escherichia coli H591, version 2.01. It holds 20 reactions and 43 genes.

reaction | equation | compartment | EC | gene rule | PMID
2-Hydroxy-3-oxoadipate glyoxylate-lyase (carboxylating) | 2-Hydroxy-3-oxoadipate + Carbon dioxide ⇌ 2-Oxoglutarate + glyoxylate + proton | cytosol | - | ECPG_RS12060 | -
glyoxalate carboligase | 2 glyoxylate + proton → 2-Hydroxy-3-oxopropanoate + Carbon dioxide | cytosol | 4.1.1.47 | ECPG_RS21045 or WP_001096881.1 | -
hydroxypyruvate isomerase | 3-hydroxypyruvate ⇌ 2-Hydroxy-3-oxopropanoate | cytosol | 5.3.1.22 | WP_000943556.1 or ECPG_RS09690 or ECPG_RS21040 | -
tartronate semialdehyde reductase irreversible | 2-Hydroxy-3-oxopropanoate + proton + Nicotinamide adenine dinucleotide - reduced → D-glycerate + Nicotinamide adenine dinucleotide | cytosol | - | (ECPG_RS07465 or WP_001303675.1 or ECPG_RS21035 or WP_000765839.1) or (WP_000765839.1 or ECPG_RS21035 or WP_001303675.1 or ECPG_RS07465) | -
Glycerate Kinase | ATP + D-glycerate → D-Glycerate 2-phosphate + ADP + proton | cytosol | 2.7.1.165, 2.7.1.31 | WP_000789751.1 or ECPG_RS11120 or ECPG_RS15265 | -
tartronate semialdehyde reductase, NADP | 2-Hydroxy-3-oxopropanoate + proton + Nicotinamide adenine dinucleotide phosphate - reduced ⇌ D-glycerate + Nicotinamide adenine dinucleotide phosphate | cytosol | 1.1.1.60 | (WP_001303675.1 or ECPG_RS07465 or WP_000765839.1 or ECPG_RS21035) or (WP_000765839.1 or ECPG_RS21035 or WP_001303675.1 or ECPG_RS07465) | -
Glyoxylate Oxidase | glyoxylate + Water + Nicotinamide adenine dinucleotide → 2 proton + Nicotinamide adenine dinucleotide - reduced + oxalate(2-) | cytosol | - | WP_000183978.1 or WP_000138608.1 or WP_001075711.1 or WP_000115957.1 or WP_000153502.1 | -
Glyoxylate synthase, reversible | Coenzyme A + proton + L-malate ⇌ Acetyl-CoA + glyoxylate + Water | cytosol | 2.3.3.9 | 656408.3.3367_45.peg or 656408.3.4499_44.peg | -
Formate Dehydrogenase | Formate + Nicotinamide adenine dinucleotide → Carbon dioxide + Nicotinamide adenine dinucleotide - reduced | cytosol | 1.2.1.2 | ECPG_RS15925 or (ECPG_RS15935 or ECPG_RS15945 or ECPG_RS15940) or ECPG_RS15930 or ECPG_RS15805 or (ECPG_RS03720 or ECPG_RS03725) or ECPG_RS03735 or ECPG_RS03730 or ECPG_RS03715 | -
Glycolaldehyde dehydrogenase | glycolaldehyde + Water + Nicotinamide adenine dinucleotide ⇌ glycolate + 2 proton + Nicotinamide adenine dinucleotide - reduced | cytosol | 1.2.1.21 | ECPG_RS16240 | -
Glycolate oxidase | glycolate + O2 → glyoxylate + Hydrogen peroxide | cytosol | 1.1.3.15 | WP_000026117.1 or (unknown gene and ECPG_RS08230) | -
Glycolate oxidase | glycolate + Ubiquinone-8 → glyoxylate + Ubiquinol-8 | cytosol | 1.1.3.15 | ECPG_RS08230 and ECPG_RS08240 and ECPG_RS08235 | -
Glycolate oxidase | glycolate + Menaquinone 8 → glyoxylate + Menaquinol 8 | cytosol | 1.1.3.15 | ECPG_RS08235 and ECPG_RS08240 and ECPG_RS08230 | -
Glycolate oxidase | 2-Demethylmenaquinone 8 + glycolate → 2-Demethylmenaquinol 8 + glyoxylate | cytosol | 1.1.3.15 | ECPG_RS08235 and ECPG_RS08230 and ECPG_RS08240 | -
lacaldehyde reductase (S-propane-1,2-diol forming) | proton + (S)-lactaldehyde + Nicotinamide adenine dinucleotide - reduced ⇌ (S)-propane-1,2-diol + Nicotinamide adenine dinucleotide | cytosol | 1.1.1.77 | (WP_000013588.1 or ECPG_RS09410) or (WP_000013588.1 or ECPG_RS09410) | -
Phosphoglycolate Phosphatase | 2-phosphonatoglycolate(3-) + Water → glycolate + hydrogenphosphate | cytosol | 3.1.3.18 | WP_001031727.1 or ECPG_RS06305 | -
(R,R)-tartrate carboxy-lyase (D-glycerate-forming), irreversible | proton + L-tartrate → Carbon dioxide + D-glycerate | cytosol | - | ECPG_RS14505 and ECPG_RS14505 | -
L(+)-tartrate dehydratase | L-tartrate → Water + Oxaloacetate | cytosol | 4.2.1.32 | ECPG_RS07780 or ECPG_RS07785 | -
tartrate dehydrogenase | Nicotinamide adenine dinucleotide + L-tartrate ⇌ proton + Nicotinamide adenine dinucleotide - reduced + Oxaloglycolate | cytosol | 1.1.1.93 | (ECPG_RS14505 and ECPG_RS14505) or ECPG_RS14505 | -
meso-Tartaric acid:NAD+ oxidoreductase | Nicotinamide adenine dinucleotide + meso-Tartrate ⇌ proton + Nicotinamide adenine dinucleotide - reduced + Oxaloglycolate | cytosol | 1.1.1.93 | (ECPG_RS14505 and ECPG_RS14505) or ECPG_RS14505 | -